Terpenoid backbone biosynthesis in Legionella longbeachae serogroup 1 (strain NSW150)
Subsystem of Path2Models BMID000000140243, a genome-scale metabolic model of Legionella longbeachae serogroup 1 (strain NSW150). It holds 13 reactions and 18 genes.
The model assigns no subsystems; reactions are grouped by the KEGG pathway of their KEGG reaction, so a group may be only a fragment of its pathway. Arrows are two-way because the pipeline did not curate directions.

1. Acetyl-CoA:acetyl-CoA C-acetyltransferase (MNXR341_i), EC 2.3.1.16, 2.3.1.9
   CoA + acetoacetyl-CoA(4-) ⇌ 2 acetyl-CoA(4-)  (intracellular)
   Genes: LLO_RS05515 or LLO_RS09270

2. (R)-Mevalonate:NAD+ oxidoreductase (CoA-acetylating) (MNXR14942_i), EC 1.1.1.88
   2 H(+) + 2 NADH(2-) + (3S)-3-hydroxy-3-methylglutaryl-CoA(5-) ⇌ CoA + (R)-mevalonate + 2 NAD(+)  (intracellular)
   Genes: LLO_RS10660 or MetaCyc_GJAR_2235_MONOMER

3. ATP:(R)-mevalonate 5-phosphotransferase (MNXR3507_i), EC 2.7.1.36
   H(+) + (R)-5-phosphonatomevalonate(3-) + ADP ⇌ ATP + (R)-mevalonate  (intracellular)
   Genes: LLO_RS10615 or MetaCyc_GJAR_2226_MONOMER

4. (R)-Mevalonate:NADP+ oxidoreductase (CoA acylating) (MNXR2981_i), EC 1.1.1.34
   2 H(+) + (3S)-3-hydroxy-3-methylglutaryl-CoA(5-) + 2 NADPH ⇌ CoA + (R)-mevalonate + 2 NADP(+)  (intracellular)
   Genes: LLO_RS10660 or MetaCyc_GJAR_2235_MONOMER

5. 2-trans,6-trans-farnesol:NADP+ 1-oxidoreductase (MNXR7098_i), EC 1.1.1.216
   H(+) + (2E,6E)-farnesal + NADPH ⇌ (2E,6E)-farnesol + NADP(+)  (intracellular)

6. Isopentenyl-diphosphate delta3-delta2-isomerase (MNXR55657_i), EC 5.3.3.2
   Dimethylallyl diphosphate ⇌ Isopentenyl diphosphate  (intracellular)
   Genes: fni or MetaCyc_GJAR_248_MONOMER

7. ATP:(R)-5-diphosphomevalonate carboxy-lyase (adding ATP; isopentenyl-diphosphate-forming) (MNXR55296_i), EC 4.1.1.33
   H(+) + CO(2) + ADP + Isopentenyl diphosphate + phosphate ⇌ ATP + (R)-Mevalonate-5-diphosphate  (intracellular)
   Genes: LLO_RS10620 or MetaCyc_GJAR_2227_MONOMER

8. ATP:(R)-5-phosphomevalonate phosphotransferase (MNXR55839_i), EC 2.7.4.2
   (R)-Mevalonate-5-diphosphate + ADP ⇌ H(+) + ATP + (R)-5-phosphonatomevalonate(3-)  (intracellular)

9. GPPSYN-RXN (MNXR55238_i), EC 2.5.1.1, 2.5.1.10, 2.5.1.29
   Dimethylallyl diphosphate + Isopentenyl diphosphate ⇌ Geranyl diphosphate + diphosphate(3-)  (intracellular)
   Genes: LLO_RS02935 or MetaCyc_GJAR_600_MONOMER

10. Geranyl-diphosphate:isopentenyl-diphosphate geranyltrans-transferase (MNXR55607_i), EC 2.5.1.1, 2.5.1.10, 2.5.1.29
   Geranyl diphosphate + Isopentenyl diphosphate ⇌ diphosphate(3-) + Farnesyl diphosphate  (intracellular)
   Genes: LLO_RS02935 or MetaCyc_GJAR_600_MONOMER

11. (2E,6E)-farnesyl-diphosphate:isopentenyl-diphosphate cistransferase (adding 8 isopentenyl units) (MNXR55990_i), EC 2.5.1.31
   Farnesyl diphosphate + 8 Isopentenyl diphosphate ⇌ 8 diphosphate(3-) + Undecaprenyl diphosphate  (intracellular)
   Genes: LLO_RS13650 or MetaCyc_GJAR_2894_MONOMER

12. (2E,6E)-farnesyl-diphosphate:isopentenyl-diphosphate farnesyltranstransferase (adding 5 isopentenyl units) (MNXR55805_i), EC 2.5.1.90
   Farnesyl diphosphate + 5 Isopentenyl diphosphate ⇌ 5 diphosphate(3-) + all-trans-Octaprenyl diphosphate  (intracellular)
   Genes: LLO_RS13530 or LLO_RS16895 or MetaCyc_GJAR_2866_MONOMER or MetaCyc_GJAR_3591_MONOMER

13. 1-Deoxy-D-xylulose-5-phosphate pyruvate-lyase (carboxylating) (MNXR1819_i), EC 2.2.1.7
   H(+) + pyruvate + D-glyceraldehyde 3-phosphate ⇌ CO(2) + 1-deoxy-D-xylulose 5-phosphate(2-)  (intracellular)

Genes: LLO_RS05515, LLO_RS09270, LLO_RS10615, MetaCyc_GJAR_2226_MONOMER, LLO_RS10660, MetaCyc_GJAR_2235_MONOMER, fni, MetaCyc_GJAR_248_MONOMER, LLO_RS10620, MetaCyc_GJAR_2227_MONOMER, LLO_RS02935, MetaCyc_GJAR_600_MONOMER, LLO_RS13650, MetaCyc_GJAR_2894_MONOMER, LLO_RS13530, LLO_RS16895, MetaCyc_GJAR_2866_MONOMER, MetaCyc_GJAR_3591_MONOMER